A KEGG organism pathway
Organism: Physcomitrium patens (spreading earthmoss) (Eukaryotes > Plants > other Land plants > Mosses)
Derived from the reference map by orthology, which does not show that the pathway is active here.

Reaction sequence 1
1) D-Fructose 6-phosphate => D-Glucosamine 6-phosphate. L-Glutamine + D-Fructose 6-phosphate <=> L-Glutamate + D-Glucosamine 6-phosphate (R00768, EC 2.6.1.16). Catalysed by glutamine---fructose-6-phosphate transaminase (isomerizing): 112277657, 112292827.
2) D-Glucosamine 6-phosphate => N-Acetyl-D-glucosamine 6-phosphate. Acetyl-CoA + D-Glucosamine 6-phosphate <=> CoA + N-Acetyl-D-glucosamine 6-phosphate (R02058, EC 2.3.1.4). Catalysed by glucosamine-phosphate N-acetyltransferase: 112291337.
3) N-Acetyl-D-glucosamine 6-phosphate <=> N-Acetyl-alpha-D-glucosamine 1-phosphate (R08193, EC 5.4.2.3). Catalysed by phosphoacetylglucosamine mutase: 112292885.
4) N-Acetyl-alpha-D-glucosamine 1-phosphate => UDP-N-acetyl-alpha-D-glucosamine. UTP + N-Acetyl-alpha-D-glucosamine 1-phosphate <=> Diphosphate + UDP-N-acetyl-alpha-D-glucosamine (R00416, EC 2.7.7.23). Catalysed by UDP-N-acetylglucosamine/UDP-N-acetylgalactosamine diphosphorylase: 112281243.

Reaction sequence 2
1) alpha-D-Glucose => alpha-D-Glucose 6-phosphate. ATP + alpha-D-Glucose <=> ADP + alpha-D-Glucose 6-phosphate (R01786, EC 2.7.1.1). Catalysed by hexokinase: 112274461, 112274677, 112276147, 112278758, 112286038, 112287299, 112291479, 112292192, 112292329, 112294977, 112296150.
2) alpha-D-Glucose 6-phosphate => D-Glucose 1-phosphate. D-Glucose 1-phosphate <=> alpha-D-Glucose 6-phosphate (R00959, EC 5.4.2.2). Catalysed by phosphoglucomutase: 112277516, 112286951, 112292642, 112293410.
3) D-Glucose 1-phosphate => UDP-glucose. UTP + D-Glucose 1-phosphate <=> Diphosphate + UDP-glucose (R00289, EC 2.7.7.64, 2.7.7.9). Catalysed by UTP--glucose-1-phosphate uridylyltransferase: 112275992, 112288713, 112290168; UDP-sugar pyrophosphorylase: 112284456, 112291294.

Reaction sequence 3
1) UDP-glucose => UDP-glucuronate. UDP-glucose + H2O + 2 NAD+ <=> UDP-glucuronate + 2 NADH + 2 H+ (R00286, EC 1.1.1.22). Catalysed by UDPglucose 6-dehydrogenase: 112273324, 112275958, 112276866, 112285842.
2) UDP-glucuronate => UDP-D-xylose. UDP-glucuronate <=> UDP-D-xylose + CO2 (R01384, EC 4.1.1.35). Catalysed by UDP-glucuronate decarboxylase: 112281730, 112287559, 112287560, 112291639, 112292258; UDP-apiose/xylose synthase: 112275722.
3) UDP-D-xylose <=> UDP-L-arabinose. UDP-L-arabinose <=> UDP-D-xylose (R01473, EC 5.1.3.5). Catalysed by UDP-arabinose 4-epimerase: 112279036, 112280601, 112291599, 112294568.

Reaction sequence 4
1) UDP-glucose => UDP-4-dehydro-6-deoxy-D-glucose. UDP-glucose <=> UDP-4-dehydro-6-deoxy-D-glucose + H2O (R00293, EC 4.2.1.76). Catalysed by UDP-glucose 4,6-dehydratase: 112277341, 112282427, 112283081, 112293936.
2) UDP-4-dehydro-6-deoxy-D-glucose <=> UDP-4-keto-rhamnose (R08704, EC 1.1.1.-, 5.1.3.-). Catalysed by 3,5-epimerase/4-reductase: 112283741, 112283743.
3) UDP-4-keto-rhamnose => UDP-L-rhamnose. UDP-4-keto-rhamnose + NADPH + H+ <=> UDP-L-rhamnose + NADP+ (R08705, EC 1.1.1.-). Catalysed by 3,5-epimerase/4-reductase: 112283741, 112283743.

Reaction sequence 5
1) myo-Inositol => D-Glucuronate. myo-Inositol + Oxygen <=> D-Glucuronate + H2O (R01184, EC 1.13.99.1). Catalysed by inositol oxygenase: 112273496.
2) D-Glucuronate => D-Glucuronate 1-phosphate. ATP + D-Glucuronate <=> ADP + D-Glucuronate 1-phosphate (R01476, EC 2.7.1.43). Catalysed by glucuronokinase: 112274695.
3) D-Glucuronate 1-phosphate => UDP-glucuronate. UTP + D-Glucuronate 1-phosphate <=> Diphosphate + UDP-glucuronate (R01381, EC 2.7.7.64). Catalysed by UDP-sugar pyrophosphorylase: 112284456, 112291294.

Reaction sequence 6
1) D-Mannose => D-Mannose 6-phosphate. ATP + D-Mannose <=> ADP + D-Mannose 6-phosphate (R01326, EC 2.7.1.1). Catalysed by hexokinase: 112274461, 112274677, 112276147, 112278758, 112286038, 112287299, 112291479, 112292192, 112292329, 112294977, 112296150.
2) D-Mannose 6-phosphate <=> D-Mannose 1-phosphate (R01818, EC 5.4.2.8). Catalysed by phosphomannomutase: 112275885.
3) D-Mannose 1-phosphate => GDP-mannose. GTP + D-Mannose 1-phosphate <=> Diphosphate + GDP-mannose (R00885, EC 2.7.7.13). Catalysed by mannose-1-phosphate guanylyltransferase: 112273283, 112276800, 112277040, 112285935, 112285939.

Reaction sequence 7
1) GDP-mannose => GDP-4-dehydro-6-deoxy-D-mannose. GDP-mannose <=> GDP-4-dehydro-6-deoxy-D-mannose + H2O (R00888, EC 4.2.1.47). Catalysed by GDPmannose 4,6-dehydratase: 112282887, 112283572, 112291215, 112294378.
2) GDP-4-dehydro-6-deoxy-D-mannose => GDP-L-fucose. GDP-L-fucose + NADP+ <=> GDP-4-dehydro-6-deoxy-D-mannose + NADPH + H+ (R05692, EC 1.1.1.271). Catalysed by GDP-L-fucose synthase: 112287991.

Reaction sequence 8
1) L-Fucose => L-Fucose 1-phosphate. ATP + L-Fucose <=> ADP + L-Fucose 1-phosphate (R03161, EC 2.7.1.52). Catalysed by fucokinase / fucose-1-phosphate guanylyltransferase: 112278448.
2) L-Fucose 1-phosphate => GDP-L-fucose. GTP + L-Fucose 1-phosphate <=> Diphosphate + GDP-L-fucose (R01951, EC 2.7.7.30). Catalysed by fucokinase / fucose-1-phosphate guanylyltransferase: 112278448.

Reaction sequence 9 (genes listed for only part of it)
1) D-Ribulose 5-phosphate => D-Arabinose 5-phosphate. D-Arabinose 5-phosphate <=> D-Ribulose 5-phosphate (R01530, EC 5.3.1.13). Catalysed by arabinose-5-phosphate isomerase: 112275791, 112276609, 112282210.
2) D-Arabinose 5-phosphate => 3-Deoxy-D-manno-octulosonate 8-phosphate. 3-Deoxy-D-manno-octulosonate 8-phosphate + Orthophosphate <=> Phosphoenolpyruvate + D-Arabinose 5-phosphate + H2O (R03254, EC 2.5.1.55). Catalysed by 2-dehydro-3-deoxyphosphooctonate aldolase (KDO 8-P synthase): 112274644.
3) 3-Deoxy-D-manno-octulosonate 8-phosphate => 3-Deoxy-D-manno-octulosonate. Reaction R03350. No gene is listed for this step.
4) 3-Deoxy-D-manno-octulosonate => CMP-3-deoxy-D-manno-octulosonate. CTP + 3-Deoxy-D-manno-octulosonate <=> Diphosphate + CMP-3-deoxy-D-manno-octulosonate (R03351, EC 2.7.7.38). Catalysed by 3-deoxy-manno-octulosonate cytidylyltransferase (CMP-KDO synthetase): 112284234, 112289108.

Further reactions
N-Acetylneuraminate 9-phosphate => N-Acetylneuraminate. N-Acetylneuraminate 9-phosphate + H2O <=> N-Acetylneuraminate + Orthophosphate (R01805, EC 3.1.3.29). Catalysed by N-acylneuraminate-9-phosphatase: 112274287.
D-Fructose 6-phosphate <=> D-Mannose 6-phosphate. D-Mannose 6-phosphate <=> D-Fructose 6-phosphate (R00772, EC 5.3.1.8). Catalysed by mannose-6-phosphate isomerase: 112283906, 112293500.
N-Acetyl-alpha-D-galactosamine 1-phosphate => UDP-N-acetyl-D-galactosamine. UTP + N-Acetyl-alpha-D-galactosamine 1-phosphate <=> Diphosphate + UDP-N-acetyl-D-galactosamine (R10183, EC 2.7.7.83). Catalysed by UDP-N-acetylglucosamine/UDP-N-acetylgalactosamine diphosphorylase: 112281243.
N-Acetyl-D-glucosamine => N-Acetyl-D-glucosamine 6-phosphate. ATP + N-Acetyl-D-glucosamine <=> ADP + N-Acetyl-D-glucosamine 6-phosphate (R01201, EC 2.7.1.59). Catalysed by N-acetylglucosamine kinase: 112294097.
alpha-D-Galactose 1-phosphate => UDP-alpha-D-galactose. UDP-glucose + alpha-D-Galactose 1-phosphate <=> D-Glucose 1-phosphate + UDP-alpha-D-galactose (R00955, EC 2.7.7.12). Catalysed by UDPglucose--hexose-1-phosphate uridylyltransferase: 112294130.
beta-L-Arabinose 1-phosphate => UDP-L-arabinose. UTP + beta-L-Arabinose 1-phosphate <=> Diphosphate + UDP-L-arabinose (R03077, EC 2.7.7.64). Catalysed by UDP-sugar pyrophosphorylase: 112284456, 112291294.
UDP-glucuronate <=> UDP-D-galacturonate (R01385, EC 5.1.3.6). Catalysed by UDP-glucuronate 4-epimerase: 112278819, 112281899, 112284961, 112285775, 112288709, 112289559, 112289571, 112290445.
UDP-glucose <=> UDP-alpha-D-galactose (R00291, EC 5.1.3.2). Catalysed by UDP-glucose 4-epimerase: 112273063, 112276884, 112280577, 112285445, 112290482.
D-Glucose 1-phosphate => ADP-glucose. ATP + D-Glucose 1-phosphate <=> Diphosphate + ADP-glucose (R00948, EC 2.7.7.27). Catalysed by glucose-1-phosphate adenylyltransferase: 112278228, 112278582, 112284220, 112285008, 112285109, 112288026, 112288859, 112289034, 112291420, 112292056, 112294134, 112295817.
GDP-mannose <=> GDP-L-galactose (R00889, EC 5.1.3.18). Catalysed by GDP-D-mannose 3', 5'-epimerase: 112276157, 112281831, 112294838.
GDP-mannose <=> GDP-L-gulose (R07672, EC 5.1.3.18). Catalysed by GDP-D-mannose 3', 5'-epimerase: 112276157, 112281831, 112294838.
alpha-D-Glucose 6-phosphate <=> D-Fructose 6-phosphate (R13199, EC 5.3.1.9). Catalysed by glucose-6-phosphate isomerase: 112277588, 112278436, 112282436, 112283646, 112293715.
UDP-glucose => UDP-6-sulfoquinovose. UDP-glucose + Sulfite <=> UDP-6-sulfoquinovose + H2O (R05775, EC 3.13.1.1). Catalysed by UDP-sulfoquinovose synthase: 112287615.
UDP-glucuronate => UDP-apiose. UDP-glucuronate <=> UDP-apiose + CO2 (R01386). Catalysed by UDP-apiose/xylose synthase: 112275722.
UDP-L-arabinose <=> UDP-L-arabinofuranose (R09009, EC 5.4.99.30). Catalysed by reversibly glycosylated polypeptide / UDP-arabinopyranose mutase: 112283888, 112286272, 112286317, 112287149, 112292357, 112292358, 112292854.
D-Fructose => D-Fructose 6-phosphate. ATP + D-Fructose <=> ADP + D-Fructose 6-phosphate (R00760, EC 2.7.1.1, 2.7.1.4). Catalysed by hexokinase: 112274461, 112274677, 112276147, 112278758, 112286038, 112287299, 112291479, 112292192, 112292329, 112294977, 112296150; fructokinase: 112273179, 112273988, 112274666, 112278449, 112283359, 112285365, 112291600, 112293591.
D-Glucosamine => D-Glucosamine 6-phosphate. ATP + D-Glucosamine <=> ADP + D-Glucosamine 6-phosphate (R01961, EC 2.7.1.1). Catalysed by hexokinase: 112274461, 112274677, 112276147, 112278758, 112286038, 112287299, 112291479, 112292192, 112292329, 112294977, 112296150.
D-Galacturonate => 1-Phospho-alpha-D-galacturonate. ATP + D-Galacturonate <=> ADP + 1-Phospho-alpha-D-galacturonate (R01980, EC 2.7.1.44). Catalysed by galacturonokinase: 112275476.
N-Acetyl-D-galactosamine => N-Acetyl-alpha-D-galactosamine 1-phosphate. N-Acetyl-D-galactosamine + ATP <=> N-Acetyl-alpha-D-galactosamine 1-phosphate + ADP (R08967, EC 2.7.1.157). Catalysed by N-acetylgalactosamine kinase: 112287070, 112296002.

Name of this pathway: Biosynthesis of nucleotide sugars - Physcomitrium patens (spreading earthmoss)
KEGG pathway ppp01250
Class: Pathway map

Modules complete in this genome
UDP-Glc biosynthesis, Glc => UDP-Glc (M00549)
UDP-GlcNAc biosynthesis, eukaryotes, Fru-6P => UDP-GlcNAc (M00892)
UDP-L-Ara biosynthesis, L-Ala => UDP-L-Ala (M00998)
GDP-L-Fuc biosynthesis, GDP-Man => GDP-L-Fuc (M01016)
UDP-Xyl/L-Ara biosynthesis, UDP-Glc => UDP-Xyl => UDP-L-Ala (M00997)
UDP-GlcA/GalA biosynthesis, UDP-Glc => UDP-GlcA => UDP-GalA (M00999)
UDP-L-Rha biosynthesis, UDP-Glc => UDP-L-Rha (M01021)
UDP-GlcA biosynthesis, myo-inositol => GlcA => UDP-GlcA (M00994)
UDP-GlcNAc biosynthesis, GlcNAc => UDP-GlcNAc (M01003)
GDP-Man biosynthesis, Man => GDP-Man (M01015)
GDP-L-Fuc biosynthesis, L-Fuc => GDP-L-Fuc (M01001)
GDP-Man biosynthesis, Fru-6P => GDP-Man (M01000)
